iMM904 (lolmomarchal/BMI_206_project): Anaplerotic reactions
Organism: Saccharomyces cerevisiae S288C
10 reactions and 11 genes.

- beta-D-fructofuranose 1,6-bisphosphate(4-) + H2O => beta-D-fructofuranose 6-phosphate(2-) + phosphate in the cytosol. fructose-bisphosphatase (EC 3.1.3.11), encoded by FBP1.
- isocitrate(3-) => glyoxylate + succinate(2-) in the cytosol. Isocitrate lyase (EC 4.1.3.1), encoded by ICL1.
- acetyl-CoA(4-) + glyoxylate + H2O => coenzyme A(4-) + hydron + (S)-malate(2-) in the peroxisome. malate synthase (EC 4.1.3.2), encoded by DAL7 or MLS1.
- H2O + oxaloacetate(2-) + propionyl-CoA(4-) => 2-methylcitrate(3-) + coenzyme A(4-) + hydron in the mitochondrion. 2 methylcitrate synthase (EC 4.1.3.31), encoded by CIT3.
- 2-methylcitrate(3-) <=> (2S,3R)-3-hydroxybutane-1,2,3-tricarboxylate in the mitochondrion. aconitase mitochondrial (EC 4.2.1.3), encoded by PDH1.
- (2S,3R)-3-hydroxybutane-1,2,3-tricarboxylate => pyruvate + succinate(2-) in the mitochondrion. methylisocitrate lyase (EC 4.1.3.30), encoded by ICL2.
- (S)-malate(2-) + NAD(1-) => CO2 + NADH(2-) + pyruvate in the mitochondrion. malic enzyme NAD mitochondrial (EC 1.1.1.38), encoded by MAE1.
- (S)-malate(2-) + NADP(3-) => CO2 + NADPH(4-) + pyruvate in the mitochondrion. malic enzyme NADP mitochondrial (EC 1.1.1.40), encoded by MAE1.
- ATP(4-) + hydrogencarbonate + pyruvate => ADP(3-) + hydron + oxaloacetate(2-) + phosphate in the cytosol. pyruvate carboxylase (EC 6.4.1.1), encoded by PYC1 or PYC2.
- ATP(4-) + oxaloacetate(2-) => ADP(3-) + CO2 + phosphonatoenolpyruvate in the cytosol. phosphoenolpyruvate carboxykinase (EC 4.1.1.49), encoded by PCK1.